Organism: Rattus norvegicus
Category: Metabolic

Description:
A triglyceride (TG, triacylglycerol, TAG, or triacylglyceride) is an ester derived from glycerol and three fatty acids. Triglycerides are the main constituents of body fat in humans and other animals, as well as vegetable fat. They are also present in the blood to enable the bidirectional transference of adipose fat and blood glucose from the liver, and are a major component of human skin oils (Wikipedia). De novo biosynthesis of triglycerides is also known as the phosphatidic acid pathway, and it is mainly associated with the liver and adipose tissue. All membrane-localized enzymes are coloured dark green in the image. First, dihydroxyacetone phosphate (or glycerone phosphate) from glycolysis is used by the cytosolic enzyme glycerol-3-phosphate dehydrogenase [NAD(+)] to synthesize sn-glycerol 3-phosphate. Second, the mitochondrial outer membrane enzyme glycerol-3-phosphate acyltransferase esterifies an acyl-group to the sn-1 position of sn-glycerol 3-phosphate to form 1-acyl-sn-glycerol 3-phosphate (lysophosphatidic acid or LPA). The next three steps are localized to the endoplasmic reticulum membrane. The enzyme 1-acyl-sn-glycerol-3-phosphate acyltransferase converts LPA into phosphatidic acid (1,2-diacyl-sn-glycerol 3-phosphate) by esterifying an acyl-group to the sn-2 position of the glycerol backbone. Next, magnesium-dependent phosphatidate phosphatase catalyzes the conversion of phosphatidic acid into diacylglycerol. Last, the enzyme diacylglycerol O-acyltransferase synthesizes triacylglycerol from diacylglycerol and a fatty acyl-CoA.

Reactions:
1. NADH + Dihydroxyacetone phosphate + Hydrogen Ion => NAD + Glycerol 3-phosphate; catalysed by Glycerol-3-phosphate dehydrogenase [NAD(+)], cytoplasmic (Gpd1l)
2. Isodocosanoyl-CoA + Glycerol 3-phosphate => Coenzyme A + LPA(i-22:0/0:0); catalysed by Glycerol-3-phosphate acyltransferase 2, mitochondrial (Gpat2)
3. Transport: LPA(i-22:0/0:0) [Mitochondrial Outer Membrane] => LPA(i-22:0/0:0) [Endoplasmic Reticulum Membrane]
4. Heptadecanoyl-CoA + LPA(i-22:0/0:0) => Coenzyme A + PA(i-22:0/17:0); catalysed by 1-acylglycerol-3-phosphate O-acyltransferase 1
5. Water + PA(i-22:0/17:0) => DG(i-22:0/17:0/0:0) + Phosphate; catalysed by Lipin 2
6. DG(i-22:0/17:0/0:0) + Anteisotridecanoyl-CoA => Coenzyme A + TG(i-22:0/17:0/a-13:0); catalysed by Diacylglycerol O-acyltransferase (Dgat1)

Linked pathways:
Glycolysis via Dihydroxyacetone phosphate

Proteins:
Glycerol-3-phosphate dehydrogenase [NAD(+)] (Gpd1l, D3ZAP9); Glycerol-3-phosphate acyltransferase 2, mitochondrial (Gpat2, D3ZI76); 1-acylglycerol-3-phosphate O-acyltransferase 1; Lipin 2; Diacylglycerol O-acyltransferase 1 (Dgat1, Q9ERM3)

Metabolites:
Anteisotridecanoyl-CoA; Coenzyme A; DG(i-22:0/17:0/0:0); Dihydroxyacetone phosphate; Glycerol 3-phosphate; Heptadecanoyl-CoA; Hydrogen Ion; Isodocosanoyl-CoA; LPA(i-22:0/0:0); NAD; NADH; PA(i-22:0/17:0); Phosphate; TG(i-22:0/17:0/a-13:0); Water

Pathway: De Novo Triacylglycerol Biosynthesis TG(i-22:0/17:0/a-13:0) (SMP0107862, PW108903)